Fatty acid synthesis in Escherichia coli 4 1 47FAA
Subsystem of AGORA2 Escherichia coli 4 1 47FAA, a genome-scale metabolic model of Escherichia coli 4 1 47FAA, version 2.01. It holds 126 reactions and 10 genes.

1. 2-methylpropionyl-ACPmalonyl-[acyl-carrier-protein] C-acyltransferase (decarboxylating), EC 2.3.1.41
   2-methylpropionyl-ACP,isobutyryl-ACP + H+ + Malonyl-[acyl-carrier protein] => 4-methyl-3-oxo-pentanoyl-ACP + acyl carrier protein + CO2  (cytosol)
   Genes: HMPREF0986_01609 and HMPREF0986_01613
   MetaNetX MNXR47568

2. 4-methyl-3-oxo-pentanoyl-ACPNADP+ oxidoreductase, EC 1.1.1.100
   4-methyl-3-oxo-pentanoyl-ACP + H+ + NADPH <=> 4-methyl-3-hydroxy-pentanoyl-ACP + NADP+  (cytosol)
   Genes: HMPREF0986_02652 or HMPREF0986_01611
   MetaNetX MNXR27684

3. 3-methylbutanoyl-ACPmalonyl-[acyl-carrier-protein] C-acyltransferase (decarboxylating), EC 2.3.1.41
   3-methylbutanoyl-ACP,isovaleryl-ACP + H+ + Malonyl-[acyl-carrier protein] => 5-methyl-3-oxo-hexanoyl-ACP + acyl carrier protein + CO2  (cytosol)
   Genes: HMPREF0986_01609 and HMPREF0986_01613
   MetaNetX MNXR47561

4. 5-methyl-3-oxo-hexanoyl-ACPNADP+ oxidoreductase, EC 1.1.1.100
   5-methyl-3-oxo-hexanoyl-ACP + H+ + NADPH <=> 5-methyl-3-hydroxy-hexanoyl-ACP + NADP+  (cytosol)
   Genes: HMPREF0986_01611 or HMPREF0986_02652
   MetaNetX MNXR27659

5. 5-methyl-3-hydroxy-hexanoyl-ACP hydro-lyase, EC 4.2.1.59
   5-methyl-3-hydroxy-hexanoyl-ACP => 5-methyl-trans-hex-2-enoyl-ACP + H2O  (cytosol)
   MetaNetX MNXR27660

6. 5-methyl-trans-hex-2-enoyl-ACPNAD+ oxidoreductase (A-specific), EC 1.3.1.9
   5-methyl-trans-hex-2-enoyl-ACP + H+ + NADH => 5-methyl-hexanoyl-ACP + NAD+  (cytosol)
   Genes: HMPREF0986_04020
   MetaNetX MNXR27713

7. 5-methyl-hexanoyl-ACPmalonyl-[acyl-carrier-protein] C-acyltransferase (decarboxylating), EC 2.3.1.41
   5-methyl-hexanoyl-ACP + H+ + Malonyl-[acyl-carrier protein] => 7-methyl-3-oxo-octanoyl-ACP + acyl carrier protein + CO2  (cytosol)
   Genes: HMPREF0986_01609 and HMPREF0986_01613
   MetaNetX MNXR47562

8. 7-methyl-3-oxo-octanoyl-ACPNADP+ oxidoreductase, EC 1.1.1.100
   7-methyl-3-oxo-octanoyl-ACP + H+ + NADPH <=> 7-methyl-3-hydroxy-octanoyl-ACP + NADP+  (cytosol)
   Genes: HMPREF0986_02652 or HMPREF0986_01611
   MetaNetX MNXR27663

9. 7-methyl-3-hydroxy-octanoyl-ACP hydro-lyase, EC 4.2.1.59
   7-methyl-3-hydroxy-octanoyl-ACP => 7-methyl-trans-oct-2-enoyl-ACP + H2O  (cytosol)
   MetaNetX MNXR27664

10. 7-methyl-trans-oct-2-enoyl-ACPNAD+ oxidoreductase (A-specific), EC 1.3.1.9
   7-methyl-trans-oct-2-enoyl-ACP + H+ + NADH => 7-methyl-octanoyl-ACP + NAD+  (cytosol)
   Genes: HMPREF0986_04020
   MetaNetX MNXR27714

11. 7-methyl-octanoyl-ACPmalonyl-[acyl-carrier-protein] C-acyltransferase (decarboxylating), EC 2.3.1.41
   7-methyl-octanoyl-ACP + H+ + Malonyl-[acyl-carrier protein] => 9-methyl-3-oxo-decanoyl-ACP + acyl carrier protein + CO2  (cytosol)
   Genes: HMPREF0986_01613 and HMPREF0986_01609
   MetaNetX MNXR47563

12. 9-methyl-3-oxo-decanoyl-ACPNADP+ oxidoreductase, EC 1.1.1.100
   9-methyl-3-oxo-decanoyl-ACP + H+ + NADPH <=> 9-methyl-3-hydroxy-decanoyl-ACP + NADP+  (cytosol)
   Genes: HMPREF0986_01611 or HMPREF0986_02652
   MetaNetX MNXR27667

13. 9-methyl-3-hydroxy-decanoyl-ACP hydro-lyase, EC 4.2.1.59
   9-methyl-3-hydroxy-decanoyl-ACP => 9-methyl-trans-dec-2-enoyl-ACP + H2O  (cytosol)
   MetaNetX MNXR27668

14. 9-methyl-trans-dec-2-enoyl-ACPNAD+ oxidoreductase (A-specific), EC 1.3.1.9
   9-methyl-trans-dec-2-enoyl-ACP + H+ + NADH => 9-methyl-decanoyl-ACP + NAD+  (cytosol)
   Genes: HMPREF0986_04020
   MetaNetX MNXR27715

15. 9-methyl-decanoyl-ACPmalonyl-[acyl-carrier-protein] C-acyltransferase (decarboxylating), EC 2.3.1.41
   9-methyl-decanoyl-ACP + H+ + Malonyl-[acyl-carrier protein] => 11-methyl-3-oxo-dodecanoyl-ACP + acyl carrier protein + CO2  (cytosol)
   Genes: HMPREF0986_01613 and HMPREF0986_01609
   MetaNetX MNXR47564

16. 11-methyl-3-oxo-dodecanoyl-ACPNADP+ oxidoreductase, EC 1.1.1.100
   11-methyl-3-oxo-dodecanoyl-ACP + H+ + NADPH <=> 11-methyl-3-hydroxy-dodecanoyl-ACP + NADP+  (cytosol)
   Genes: HMPREF0986_01611 or HMPREF0986_02652
   MetaNetX MNXR27671

17. 11-methyl-3-hydroxy-dodecanoyl-ACP hydro-lyase, EC 4.2.1.59
   11-methyl-3-hydroxy-dodecanoyl-ACP => 11-methyl-trans-dodec-2-enoyl-ACP + H2O  (cytosol)
   MetaNetX MNXR27672

18. 11-methyl-trans-dodec-2-enoyl-ACPNAD+ oxidoreductase (A-specific), EC 1.3.1.9
   11-methyl-trans-dodec-2-enoyl-ACP + H+ + NADH => 11-methyl-dodecanoyl-ACP + NAD+  (cytosol)
   Genes: HMPREF0986_04020
   MetaNetX MNXR27716

19. 11-methyl-dodecanoyl-ACPmalonyl-[acyl-carrier-protein] C-acyltransferase (decarboxylating), EC 2.3.1.41
   11-methyl-dodecanoyl-ACP + H+ + Malonyl-[acyl-carrier protein] => 13-methyl-3-oxo-tetra-decanoyl-ACP + acyl carrier protein + CO2  (cytosol)
   Genes: HMPREF0986_01613 and HMPREF0986_01609
   MetaNetX MNXR47565

20. 13-methyl-3-oxo-tetra-decanoyl-ACPNADP+ oxidoreductase, EC 1.1.1.100
   13-methyl-3-oxo-tetra-decanoyl-ACP + H+ + NADPH <=> 13-methyl-3-hydroxy-tetra-decanoyl-ACP + NADP+  (cytosol)
   Genes: HMPREF0986_02652 or HMPREF0986_01611
   MetaNetX MNXR27675

21. 13-methyl-3-hydroxy-tetra-decanoyl-ACP hydro-lyase, EC 4.2.1.59
   13-methyl-3-hydroxy-tetra-decanoyl-ACP => 13-methyl-trans-tetra-dec-2-enoyl-ACP + H2O  (cytosol)
   MetaNetX MNXR27676

22. 13-methyl-trans-tetra-dec-2-enoyl-ACPNAD+ oxidoreductase (A-specific), EC 1.3.1.9
   13-methyl-trans-tetra-dec-2-enoyl-ACP + H+ + NADH => 13-methyl-tetra-decanoyl-ACP + NAD+  (cytosol)
   Genes: HMPREF0986_04020
   MetaNetX MNXR27717

23. 13-methyl-tetra-decanoyl-ACPmalonyl-[acyl-carrier-protein] C-acyltransferase (decarboxylating), EC 2.3.1.41
   13-methyl-tetra-decanoyl-ACP + H+ + Malonyl-[acyl-carrier protein] => 15-methyl-3-oxo-hexa-decanoyl-ACP + acyl carrier protein + CO2  (cytosol)
   Genes: HMPREF0986_01609 and HMPREF0986_01613
   MetaNetX MNXR47566

24. 15-methyl-3-oxo-hexa-decanoyl-ACPNADP+ oxidoreductase, EC 1.1.1.100
   15-methyl-3-oxo-hexa-decanoyl-ACP + H+ + NADPH <=> 15-methyl-3-hydroxy-hexa-decanoyl-ACP + NADP+  (cytosol)
   Genes: HMPREF0986_01611 or HMPREF0986_02652
   MetaNetX MNXR27679

25. 15-methyl-3-hydroxy-hexa-decanoyl-ACP hydro-lyase, EC 4.2.1.59
   15-methyl-3-hydroxy-hexa-decanoyl-ACP => 15-methyl-trans-hexa-dec-2-enoyl-ACP + H2O  (cytosol)
   MetaNetX MNXR27680

26. 15-methyl-trans-hexa-dec-2-enoyl-ACPNAD+ oxidoreductase (A-specific), EC 1.3.1.9
   15-methyl-trans-hexa-dec-2-enoyl-ACP + H+ + NADH => 15-methyl-hexa-decanoyl-ACP + NAD+  (cytosol)
   Genes: HMPREF0986_04020
   MetaNetX MNXR27718

27. 4-methyl-3-oxo-hexanoyl-ACPmalonyl-[acyl-carrier-protein] C-acyltransferase (decarboxylating), EC 2.3.1.41
   2-methylbutanoyl-ACP,2-methylbutyryl-ACP + H+ + Malonyl-[acyl-carrier protein] => 4-methyl-3-oxo-hexanoyl-ACP + acyl carrier protein + CO2  (cytosol)
   Genes: HMPREF0986_01613 and HMPREF0986_01609
   MetaNetX MNXR47554

28. 4-methyl-3-oxo-hexanoyl-ACPNADP+ oxidoreductase, EC 1.1.1.100
   4-methyl-3-oxo-hexanoyl-ACP + H+ + NADPH <=> 4-methyl-3-hydroxy-hexanoyl-ACP + NADP+  (cytosol)
   Genes: HMPREF0986_02652 or HMPREF0986_01611
   MetaNetX MNXR27634

29. 4-methyl-3-hydroxy-hexanoyl-ACP hydro-lyase, EC 4.2.1.59
   4-methyl-3-hydroxy-hexanoyl-ACP => 4-methyl-trans-hex-2-enoyl-ACP + H2O  (cytosol)
   MetaNetX MNXR27635

30. 4-methyl-trans-hex-2-enoyl-ACPNAD+ oxidoreductase (A-specific), EC 1.3.1.9
   4-methyl-trans-hex-2-enoyl-ACP + H+ + NADH => 4-methyl-hexanoyl-ACP + NAD+  (cytosol)
   Genes: HMPREF0986_04020
   MetaNetX MNXR27707

31. 4-methyl-hexanoyl-ACPmalonyl-[acyl-carrier-protein] C-acyltransferase (decarboxylating), EC 2.3.1.41
   4-methyl-hexanoyl-ACP + H+ + Malonyl-[acyl-carrier protein] => 6-methyl-3-oxo-octanoyl-ACP + acyl carrier protein + CO2  (cytosol)
   Genes: HMPREF0986_01609 and HMPREF0986_01613
   MetaNetX MNXR47555

32. 6-methyl-3-oxo-octanoyl-ACPNADP+ oxidoreductase, EC 1.1.1.100
   6-methyl-3-oxo-octanoyl-ACP + H+ + NADPH <=> 6-methyl-3-hydroxy-octanoyl-ACP + NADP+  (cytosol)
   Genes: HMPREF0986_01611 or HMPREF0986_02652
   MetaNetX MNXR27638

33. 6-methyl-3-hydroxy-octanoyl-ACP hydro-lyase, EC 4.2.1.59
   6-methyl-3-hydroxy-octanoyl-ACP => 6-methyl-trans-oct-2-enoyl-ACP + H2O  (cytosol)
   MetaNetX MNXR27639

34. 6-methyl-trans-oct-2-enoyl-ACPNAD+ oxidoreductase (A-specific), EC 1.3.1.9
   6-methyl-trans-oct-2-enoyl-ACP + H+ + NADH => 6-methyl-octanoyl-ACP + NAD+  (cytosol)
   Genes: HMPREF0986_04020
   MetaNetX MNXR27708

35. 6-methyl-octanoyl-ACPmalonyl-[acyl-carrier-protein] C-acyltransferase (decarboxylating), EC 2.3.1.41
   6-methyl-octanoyl-ACP + H+ + Malonyl-[acyl-carrier protein] => 8-methyl-3-oxo-decanoyl-ACP + acyl carrier protein + CO2  (cytosol)
   Genes: HMPREF0986_01613 and HMPREF0986_01609
   MetaNetX MNXR47556

36. 8-methyl-3-oxo-decanoyl-ACPNADP+ oxidoreductase, EC 1.1.1.100
   8-methyl-3-oxo-decanoyl-ACP + H+ + NADPH <=> 8-methyl-3-hydroxy-decanoyl-ACP + NADP+  (cytosol)
   Genes: HMPREF0986_02652 or HMPREF0986_01611
   MetaNetX MNXR27642

37. 8-methyl-3-hydroxy-decanoyl-ACP hydro-lyase, EC 4.2.1.59
   8-methyl-3-hydroxy-decanoyl-ACP => 8-methyl-trans-dec-2-enoyl-ACP + H2O  (cytosol)
   MetaNetX MNXR27643

38. 8-methyl-trans-dec-2-enoyl-ACPNAD+ oxidoreductase (A-specific), EC 1.3.1.9
   8-methyl-trans-dec-2-enoyl-ACP + H+ + NADH => 8-methyl-decanoyl-ACP + NAD+  (cytosol)
   Genes: HMPREF0986_04020
   MetaNetX MNXR27709

39. 8-methyl-decanoyl-ACPmalonyl-[acyl-carrier-protein] C-acyltransferase (decarboxylating), EC 2.3.1.41
   8-methyl-decanoyl-ACP + H+ + Malonyl-[acyl-carrier protein] => 10-methyl-3-oxo-dodecanoyl-ACP + acyl carrier protein + CO2  (cytosol)
   Genes: HMPREF0986_01609 and HMPREF0986_01613
   MetaNetX MNXR47557

40. 10-methyl-3-oxo-dodecanoyl-ACPNADP+ oxidoreductase, EC 1.1.1.100
   10-methyl-3-oxo-dodecanoyl-ACP + H+ + NADPH <=> 10-methyl-3-hydroxy-dodecanoyl-ACP + NADP+  (cytosol)
   Genes: HMPREF0986_02652 or HMPREF0986_01611
   MetaNetX MNXR27646

41. 10-methyl-3-hydroxy-dodecanoyl-ACP hydro-lyase, EC 4.2.1.59
   10-methyl-3-hydroxy-dodecanoyl-ACP => 10-methyl-trans-dodec-2-enoyl-ACP + H2O  (cytosol)
   MetaNetX MNXR27647

42. 10-methyl-trans-dodec-2-enoyl-ACPNAD+ oxidoreductase (A-specific), EC 1.3.1.9
   10-methyl-trans-dodec-2-enoyl-ACP + H+ + NADH => 10-methyl-dodecanoyl-ACP + NAD+  (cytosol)
   Genes: HMPREF0986_04020
   MetaNetX MNXR27710

43. 10-methyl-dodecanoyl-ACPmalonyl-[acyl-carrier-protein] C-acyltransferase (decarboxylating), EC 2.3.1.41
   10-methyl-dodecanoyl-ACP + H+ + Malonyl-[acyl-carrier protein] => 12-methyl-3-oxo-tetra-decanoyl-ACP + acyl carrier protein + CO2  (cytosol)
   Genes: HMPREF0986_01609 and HMPREF0986_01613
   MetaNetX MNXR47558

44. 12-methyl-3-oxo-tetra-decanoyl-ACPNADP+ oxidoreductase, EC 1.1.1.100
   12-methyl-3-oxo-tetra-decanoyl-ACP + H+ + NADPH <=> 12-methyl-3-hydroxy-tetra-decanoyl-ACP + NADP+  (cytosol)
   Genes: HMPREF0986_01611 or HMPREF0986_02652
   MetaNetX MNXR27650

45. 12-methyl-3-hydroxy-tetra-decanoyl-ACP hydro-lyase, EC 4.2.1.59
   12-methyl-3-hydroxy-tetra-decanoyl-ACP => 12-methyl-trans-tetra-dec-2-enoyl-ACP + H2O  (cytosol)
   MetaNetX MNXR27651

46. 12-methyl-trans-tetra-dec-2-enoyl-ACPNAD+ oxidoreductase (A-specific), EC 1.3.1.9
   12-methyl-trans-tetra-dec-2-enoyl-ACP + H+ + NADH => 12-methyl-tetra-decanoyl-ACP + NAD+  (cytosol)
   Genes: HMPREF0986_04020
   MetaNetX MNXR27711

47. 12-methyl-tetra-decanoyl-ACPmalonyl-[acyl-carrier-protein] C-acyltransferase (decarboxylating), EC 2.3.1.41
   12-methyl-tetra-decanoyl-ACP + H+ + Malonyl-[acyl-carrier protein] => 14-methyl-3-oxo-hexa-decanoyl-ACP + acyl carrier protein + CO2  (cytosol)
   Genes: HMPREF0986_01609 and HMPREF0986_01613
   MetaNetX MNXR47559

48. 14-methyl-3-oxo-hexa-decanoyl-ACPNADP+ oxidoreductase, EC 1.1.1.100
   14-methyl-3-oxo-hexa-decanoyl-ACP + H+ + NADPH <=> 14-methyl-3-hydroxy-hexa-decanoyl-ACP + NADP+  (cytosol)
   Genes: HMPREF0986_01611 or HMPREF0986_02652
   MetaNetX MNXR27654

49. 14-methyl-3-hydroxy-hexa-decanoyl-ACP hydro-lyase, EC 4.2.1.59
   14-methyl-3-hydroxy-hexa-decanoyl-ACP => 14-methyl-trans-hexa-dec-2-enoyl-ACP + H2O  (cytosol)
   MetaNetX MNXR27655

50. 14-methyl-trans-hexa-dec-2-enoyl-ACPNAD+ oxidoreductase (A-specific), EC 1.3.1.9
   14-methyl-trans-hexa-dec-2-enoyl-ACP + H+ + NADH => 14-methyl-hexa-decanoyl-ACP + NAD+  (cytosol)
   Genes: HMPREF0986_04020
   MetaNetX MNXR27712

51. 10-methyl-trans-undec-2-enoyl-ACPNAD+ oxidoreductase (A-specific), EC 1.3.1.9
   10-methyl-trans-undec-2-enoyl-ACP + H+ + NADH => 10-methyl-undecanoyl-ACP + NAD+  (cytosol)
   Genes: HMPREF0986_04020
   MetaNetX MNXR27722

52. 10-methyl-undecanoyl-ACPmalonyl-[acyl-carrier-protein] C-acyltransferase (decarboxylating), EC 2.3.1.41
   10-methyl-undecanoyl-ACP + H+ + Malonyl-[acyl-carrier protein] => 12-methyl-3-oxo-tridecanoyl-ACP + acyl carrier protein + CO2  (cytosol)
   Genes: HMPREF0986_01613 and HMPREF0986_01609
   MetaNetX MNXR47572

53. 12-methyl-3-oxo-tridecanoyl-ACPNADP+ oxidoreductase, EC 1.1.1.100
   12-methyl-3-oxo-tridecanoyl-ACP + H+ + NADPH <=> 12-methyl-3-hydroxy-tridecanoyl-ACP + NADP+  (cytosol)
   Genes: HMPREF0986_01611 or HMPREF0986_02652
   MetaNetX MNXR27700

54. 12-methyl-trans-tridec-2-enoyl-ACPNAD+ oxidoreductase (A-specific), EC 1.3.1.9
   12-methyl-trans-tridec-2-enoyl-ACP + H+ + NADH => 12-methyl-tridecanoyl-ACP + NAD+  (cytosol)
   Genes: HMPREF0986_04020
   MetaNetX MNXR27723

55. 12-methyl-tridecanoyl-ACPmalonyl-[acyl-carrier-protein] C-acyltransferase (decarboxylating), EC 2.3.1.41
   12-methyl-tridecanoyl-ACP + H+ + Malonyl-[acyl-carrier protein] => 14-methyl-3-oxo-pentadecanoyl-ACP + acyl carrier protein + CO2  (cytosol)
   Genes: HMPREF0986_01613 and HMPREF0986_01609
   MetaNetX MNXR47573

56. 14-methyl-3-oxo-pentadecanoyl-ACPNADP+ oxidoreductase, EC 1.1.1.100
   14-methyl-3-oxo-pentadecanoyl-ACP + H+ + NADPH <=> 14-methyl-3-hydroxy-pentadecanoyl-ACP + NADP+  (cytosol)
   Genes: HMPREF0986_01611 or HMPREF0986_02652
   MetaNetX MNXR27704

57. 14-methyl-trans-pentadec-2-enoyl-ACPNAD+ oxidoreductase (A-specific), EC 1.3.1.9
   14-methyl-trans-pentadec-2-enoyl-ACP + H+ + NADH => 14-methyl-pentadecanoyl-ACP + NAD+  (cytosol)
   Genes: HMPREF0986_04020
   MetaNetX MNXR27724

58. 4-methyl-trans-pent-2-enoyl-ACPNAD+ oxidoreductase (A-specific), EC 1.3.1.9
   4-methyl-trans-pent-2-enoyl-ACP + H+ + NADH => 4-methyl-pentanoyl-ACP + NAD+  (cytosol)
   Genes: HMPREF0986_04020
   MetaNetX MNXR27719

59. 4-methyl-pentanoyl-ACPmalonyl-[acyl-carrier-protein] C-acyltransferase (decarboxylating), EC 2.3.1.41
   4-methyl-pentanoyl-ACP + H+ + Malonyl-[acyl-carrier protein] => 6-methyl-3-oxo-heptanoyl-ACP + acyl carrier protein + CO2  (cytosol)
   Genes: HMPREF0986_01609 and HMPREF0986_01613
   MetaNetX MNXR47569

60. 6-methyl-3-oxo-heptanoyl-ACPNADP+ oxidoreductase, EC 1.1.1.100
   6-methyl-3-oxo-heptanoyl-ACP + H+ + NADPH <=> 6-methyl-3-hydroxy-heptanoyl-ACP + NADP+  (cytosol)
   Genes: HMPREF0986_02652 or HMPREF0986_01611
   MetaNetX MNXR27688

61. 6-methyl-trans-hept-2-enoyl-ACPNAD+ oxidoreductase (A-specific), EC 1.3.1.9
   6-methyl-trans-hept-2-enoyl-ACP + H+ + NADH => 6-methyl-heptanoyl-ACP + NAD+  (cytosol)
   Genes: HMPREF0986_04020
   MetaNetX MNXR27720

62. 6-methyl-heptanoyl-ACPmalonyl-[acyl-carrier-protein] C-acyltransferase (decarboxylating), EC 2.3.1.41
   6-methyl-heptanoyl-ACP + H+ + Malonyl-[acyl-carrier protein] => 8-methyl-3-oxo-nonanoyl-ACP + acyl carrier protein + CO2  (cytosol)
   Genes: HMPREF0986_01609 and HMPREF0986_01613
   MetaNetX MNXR47570

63. 8-methyl-3-oxo-nonanoyl-ACPNADP+ oxidoreductase, EC 1.1.1.100
   8-methyl-3-oxo-nonanoyl-ACP + H+ + NADPH <=> 8-methyl-3-hydroxy-nonanoyl-ACP + NADP+  (cytosol)
   Genes: HMPREF0986_01611 or HMPREF0986_02652
   MetaNetX MNXR27692

64. 8-methyl-trans-non-2-enoyl-ACPNAD+ oxidoreductase (A-specific), EC 1.3.1.9
   8-methyl-trans-non-2-enoyl-ACP + H+ + NADH => 8-methyl-nonanoyl-ACP + NAD+  (cytosol)
   Genes: HMPREF0986_04020
   MetaNetX MNXR27721

65. 8-methyl-nonanoyl-ACPmalonyl-[acyl-carrier-protein] C-acyltransferase (decarboxylating), EC 2.3.1.41
   8-methyl-nonanoyl-ACP + H+ + Malonyl-[acyl-carrier protein] => 10-methyl-3-oxo-undecanoyl-ACP + acyl carrier protein + CO2  (cytosol)
   Genes: HMPREF0986_01613 and HMPREF0986_01609
   MetaNetX MNXR47571

66. 10-methyl-3-oxo-undecanoyl-ACPNADP+ oxidoreductase, EC 1.1.1.100
   10-methyl-3-oxo-undecanoyl-ACP + H+ + NADPH <=> 10-methyl-3-hydroxy-undecanoyl-ACP + NADP+  (cytosol)
   Genes: HMPREF0986_02652 or HMPREF0986_01611
   MetaNetX MNXR27696

67. 3-hydroxyacyl-CoA dehydratase (3-hydroxyisobutyryl-CoA), EC 4.2.1.17
   2-Methylprop-2-enoyl-CoA + H2O => (S)-3-Hydroxyisobutyryl-CoA  (cytosol)
   Genes: HMPREF0986_04874 or HMPREF0986_05135 or HMPREF0986_04875
   MetaNetX MNXR32870

68. 2-Methylprop-2-enoyl-CoA (2-Methylbut-2-enoyl-CoA), EC 4.2.1.17
   2-methylcrotonoyl-CoA(4-) + H2O <=> (2S,3S)-3-hydroxy-2-methylbutanoyl-CoA(4-)  (cytosol)
   Genes: HMPREF0986_04874 or HMPREF0986_05135 or HMPREF0986_04875
   MetaNetX MNXR1873

69. 3-hydroxyacyl-CoA dehydrogenase (2-Methylacetoacetyl-CoA), EC 1.1.1.35
   (2S,3S)-3-hydroxy-2-methylbutanoyl-CoA(4-) + NAD+ <=> 2-methylacetoacetyl-CoA(4-) + H+ + NADH  (cytosol)
   Genes: unknown gene and (HMPREF0986_04874 or HMPREF0986_05135 or HMPREF0986_04875)
   MetaNetX MNXR2909

70. Fatty-Acid- Coenzyme A Ligase (Tetradecanoate), EC 6.2.1.3
   ATP + CoA + tetradecanoate (n-C14:0) => AMP + Diphosphate + Tetradecanoyl-CoA (n-C14:0CoA)  (cytosol)
   Genes: HMPREF0986_02587

71. C160 Fatty Acid Activation, EC 6.2.1.3
   ATP + CoA + Hexadecanoate (n-C16:0) => AMP + Palmitoyl-CoA (n-C16:0CoA) + Diphosphate  (cytosol)
   Genes: HMPREF0986_02587

72. Fatty-Acid- Coenzyme A Ligase (Hexadecenoate)
   ATP + CoA + Hexadecenoate (n-C16:1) <=> AMP + Hexadecenoyl-CoA (n-C16:1CoA) + Diphosphate  (cytosol)
   Genes: HMPREF0986_02587
   MetaNetX MNXR99156

73. C180 Fatty Acid Activation, EC 6.2.1.3
   ATP + CoA + octadecanoate (n-C18:0) => AMP + Diphosphate + Stearoyl-CoA (n-C18:0CoA)  (cytosol)
   Genes: HMPREF0986_02587

74. C181 Fatty Acid Activation, EC 6.2.1.3
   ATP + CoA + octadecenoate (n-C18:1) => AMP + Octadecenoyl-CoA (n-C18:1CoA) + Diphosphate  (cytosol)
   Genes: HMPREF0986_02587

75. fatty-acid--CoA ligase (ANTEISO15), EC 6.2.1.3
   ATP + CoA + Fatty acid (Anteiso-C15:0) <=> fa4coa,Anteiso-C15:0 CoA Anteisopentadecanoyl-CoA + AMP + Diphosphate  (cytosol)
   Genes: HMPREF0986_02587
   MetaNetX MNXR27602

76. fatty-acid--CoA ligase (ANTEISO17), EC 6.2.1.3
   ATP + CoA + Fatty acid (Anteiso-C17:0) <=> fa12coa,Anteiso-C17:0 CoA Anteisoheptadecanoyl-CoA + AMP + Diphosphate  (cytosol)
   Genes: HMPREF0986_02587
   MetaNetX MNXR27605

77. fatty-acid--CoA ligase (ISO14), EC 6.2.1.3
   ATP + CoA + Fatty acid (Iso-C14:0) <=> AMP + fa1coa,Iso-C14:0 CoA Isotetradecanoyl-CoA + Diphosphate  (cytosol)
   Genes: HMPREF0986_02587
   MetaNetX MNXR27601

78. fatty-acid--CoA ligase (ISO15), EC 6.2.1.3
   ATP + CoA + Fatty acid (Iso-C15:0) <=> AMP + fa3coa,Iso-C15:0 CoA Isopentadecanoyl-CoA + Diphosphate  (cytosol)
   Genes: HMPREF0986_02587
   MetaNetX MNXR27603

79. fatty-acid--CoA ligase (ISO16), EC 6.2.1.3
   ATP + CoA + Fatty acid (iso-C16:0) <=> AMP + fa6coa,Iso-C16:0 CoA Isohexadecanoyl-CoA + Diphosphate  (cytosol)
   Genes: HMPREF0986_02587
   MetaNetX MNXR27604

80. fatty-acid--CoA ligase (ISO17), EC 6.2.1.3
   ATP + CoA + Fatty acid (Iso-C17:0) <=> AMP + fa11coa, Iso-C17:0 CoA Isoheptadecanoyl-CoA + Diphosphate  (cytosol)
   Genes: HMPREF0986_02587
   MetaNetX MNXR27606

81. 3-hydroxyacyl-CoA dehydrogenase (acetoacetyl-CoA), EC 1.1.1.35
   Acetoacetyl-CoA + H+ + NADH <=> (S)-3-hydroxybutanoyl-CoA(4-) + NAD+  (cytosol)
   Genes: (HMPREF0986_04874 or HMPREF0986_05135 or HMPREF0986_04875) and unknown gene
   MetaNetX MNXR2899

82. 3-hydroxyacyl-CoA dehydratase (3-hydroxybutanoyl-CoA), EC 4.2.1.17
   (S)-3-hydroxybutanoyl-CoA(4-) <=> crotonoyl-CoA(4-) + H2O  (cytosol)
   Genes: HMPREF0986_05135 or HMPREF0986_04875 or HMPREF0986_04874
   MetaNetX MNXR1863

83. 3-hydroxyacyl-CoA dehydrogenase (3-oxohexanoyl-CoA), EC 1.1.1.35
   3-Oxohexanoyl-CoA + H+ + NADH <=> (S)-3-Hydroxyhexanoyl-CoA + NAD+  (cytosol)
   Genes: unknown gene and (HMPREF0986_04875 or HMPREF0986_05135 or HMPREF0986_04874)
   MetaNetX MNXR2901

84. 3-hydroxyacyl-CoA dehydrogenase (3-oxooctanoyl-CoA), EC 1.1.1.35
   3-Oxooctanoyl-CoA + H+ + NADH <=> (S)-3-Hydroxyoctanoyl-CoA + NAD+  (cytosol)
   Genes: unknown gene and (HMPREF0986_05135 or HMPREF0986_04874 or HMPREF0986_04875)
   MetaNetX MNXR2902

85. 3-hydroxyacyl-CoA dehydratase (3-hydroxyoctanoyl-CoA), EC 4.2.1.17
   (S)-3-Hydroxyoctanoyl-CoA <=> H2O + trans-Oct-2-enoyl-CoA  (cytosol)
   Genes: HMPREF0986_04874 or HMPREF0986_05135 or HMPREF0986_04875
   MetaNetX MNXR1867

86. 3-hydroxyacyl-CoA dehydrogenase (3-oxodecanoyl-CoA), EC 1.1.1.35
   3-Oxodecanoyl-CoA + H+ + NADH <=> (S)-3-Hydroxydecanoyl-CoA + NAD+  (cytosol)
   Genes: unknown gene and (HMPREF0986_05135 or HMPREF0986_04874 or HMPREF0986_04875)
   MetaNetX MNXR2903

87. 3-hydroxyacyl-CoA dehydratase (3-hydroxydecanoyl-CoA), EC 4.2.1.17
   (S)-3-Hydroxydecanoyl-CoA <=> trans-Dec-2-enoyl-CoA + H2O  (cytosol)
   Genes: HMPREF0986_05135 or HMPREF0986_04875 or HMPREF0986_04874
   MetaNetX MNXR1868

88. 3-hydroxyacyl-CoA dehydrogenase (3-oxododecanoyl-CoA), EC 1.1.1.35
   3-Oxododecanoyl-CoA + H+ + NADH <=> (S)-3-Hydroxydodecanoyl-CoA + NAD+  (cytosol)
   Genes: (HMPREF0986_04875 or HMPREF0986_05135 or HMPREF0986_04874) and unknown gene
   MetaNetX MNXR2904

89. 3-hydroxyacyl-CoA dehydratase (3-hydroxydodecanoyl-CoA), EC 4.2.1.17
   (S)-3-Hydroxydodecanoyl-CoA <=> trans-Dodec-2-enoyl-CoA + H2O  (cytosol)
   Genes: HMPREF0986_05135 or HMPREF0986_04875 or HMPREF0986_04874
   MetaNetX MNXR1869

90. 3-hydroxyacyl-CoA dehydrogenase (3-oxotetradecanoyl-CoA), EC 1.1.1.35
   3-Oxotetradecanoyl-CoA + H+ + NADH <=> (S)-3-Hydroxytetradecanoyl-CoA + NAD+  (cytosol)
   Genes: unknown gene and (HMPREF0986_05135 or HMPREF0986_04874 or HMPREF0986_04875)
   MetaNetX MNXR2905

91. 3-hydroxyacyl-CoA dehydratase (3-hydroxytetradecanoyl-CoA), EC 4.2.1.17
   (S)-3-Hydroxytetradecanoyl-CoA <=> H2O + trans-Tetradec-2-enoyl-CoA  (cytosol)
   Genes: HMPREF0986_04874 or HMPREF0986_05135 or HMPREF0986_04875
   MetaNetX MNXR1870

92. 3-hydroxyacyl-CoA dehydrogenase (3-oxohexadecanoyl-CoA), EC 1.1.1.35
   3-oxopalmitoyl-CoA(4-) + H+ + NADH <=> (S)-3-Hydroxyhexadecanoyl-CoA + NAD+  (cytosol)
   Genes: (HMPREF0986_05135 or HMPREF0986_04875 or HMPREF0986_04874) and unknown gene
   MetaNetX MNXR2906

93. 3-hydroxyacyl-CoA dehydratase (3-hydroxyhexadecanoyl-CoA), EC 4.2.1.17
   (S)-3-Hydroxyhexadecanoyl-CoA <=> H2O + trans-Hexadec-2-enoyl-CoA  (cytosol)
   Genes: HMPREF0986_05135 or HMPREF0986_04874 or HMPREF0986_04875
   MetaNetX MNXR1871

94. 3-hydroxyadipyl-CoA dehydrogenase (NADH), EC 1.1.1.35
   (3S)-3-Hydroxyadipyl-CoA + NAD+ => H+ + NADH + 3-Oxoadipyl-CoA  (cytosol)
   Genes: (HMPREF0986_05135 or HMPREF0986_04874 or HMPREF0986_04875) and unknown gene
   MetaNetX MNXR60328

95. beta-ketoacyl-ACP synthase, EC 2.3.1.41
   Acetyl-ACP + H+ + Malonyl-[acyl-carrier protein] => acyl carrier protein + Acetoacetyl-ACP + CO2  (cytosol)
   Genes: (HMPREF0986_01609 and HMPREF0986_01613) or HMPREF0986_03684
   MetaNetX MNXR83172

96. 3-oxoacyl-[acyl-carrier-protein] reductase (n-C4:0), EC 1.1.1.100
   Acetoacetyl-ACP + H+ + NADPH <=> (3R)-3-Hydroxyacyl-[acyl-carrier protein] + NADP+  (cytosol)
   Genes: HMPREF0986_01611 or HMPREF0986_02652
   MetaNetX MNXR74285

97. 3-hydroxyacyl-[acyl-carrier-protein] dehydratase (n-C4:0), EC 4.2.1.59
   (3R)-3-Hydroxyacyl-[acyl-carrier protein] => But-2-enoyl-[acyl-carrier protein] + H2O  (cytosol)
   MetaNetX MNXR71008

98. enoyl-[acyl-carrier-protein] reductase (NADH) (n-C4:0), EC 1.3.1.9
   But-2-enoyl-[acyl-carrier protein] + H+ + NADH => Butyryl-ACP (n-C4:0ACP) + NAD+  (cytosol)
   Genes: HMPREF0986_04020

99. 3-oxoacyl-[acyl-carrier-protein] synthase (n-C6:0), EC 2.3.1.41
   Butyryl-ACP (n-C4:0ACP) + H+ + Malonyl-[acyl-carrier protein] => 3-Oxohexanoyl-[acyl-carrier protein] + acyl carrier protein + CO2  (cytosol)
   Genes: (HMPREF0986_01609 and HMPREF0986_01613) or HMPREF0986_03684
   MetaNetX MNXR81385

100. 3-oxoacyl-[acyl-carrier-protein] reductase (n-C6:0), EC 1.1.1.100
   3-Oxohexanoyl-[acyl-carrier protein] + H+ + NADPH <=> (R)-3-Hydroxyhexanoyl-[acyl-carrier protein] + NADP+  (cytosol)
   Genes: HMPREF0986_01611 or HMPREF0986_02652
   MetaNetX MNXR68190

101. 3-hydroxyacyl-[acyl-carrier-protein] dehydratase (n-C6:0), EC 4.2.1.59
   (R)-3-Hydroxyhexanoyl-[acyl-carrier protein] => H2O + trans-Hex-2-enoyl-[acyl-carrier protein]  (cytosol)
   MetaNetX MNXR68177

102. enoyl-[acyl-carrier-protein] reductase (NADH) (n-C6:0), EC 1.3.1.9
   H+ + NADH + trans-Hex-2-enoyl-[acyl-carrier protein] => Hexanoyl-ACP (n-C6:0ACP) + NAD+  (cytosol)
   Genes: HMPREF0986_04020
   MetaNetX MNXR68780

103. 3-oxoacyl-[acyl-carrier-protein] synthase (n-C8:0), EC 2.3.1.41
   H+ + Hexanoyl-ACP (n-C6:0ACP) + Malonyl-[acyl-carrier protein] => 3-Oxooctanoyl-[acyl-carrier protein] + acyl carrier protein + CO2  (cytosol)
   Genes: (HMPREF0986_01609 and HMPREF0986_01613) or HMPREF0986_03684
   MetaNetX MNXR81386

104. 3-oxoacyl-[acyl-carrier-protein] reductase (n-C8:0), EC 1.1.1.100
   3-Oxooctanoyl-[acyl-carrier protein] + H+ + NADPH <=> (R)-3-Hydroxyoctanoyl-[acyl-carrier protein] + NADP+  (cytosol)
   Genes: HMPREF0986_01611 or HMPREF0986_02652
   MetaNetX MNXR68191

105. 3-hydroxyacyl-[acyl-carrier-protein] dehydratase (n-C8:0), EC 4.2.1.59
   (R)-3-Hydroxyoctanoyl-[acyl-carrier protein] => H2O + trans-Oct-2-enoyl-[acyl-carrier protein]  (cytosol)
   MetaNetX MNXR68178

106. enoyl-[acyl-carrier-protein] reductase (NADH) (n-C8:0), EC 1.3.1.9
   H+ + NADH + trans-Oct-2-enoyl-[acyl-carrier protein] => NAD+ + Octanoyl-ACP (n-C8:0ACP)  (cytosol)
   Genes: HMPREF0986_04020
   MetaNetX MNXR68782

107. 3-oxoacyl-[acyl-carrier-protein] synthase (n-C10:0), EC 2.3.1.41
   H+ + Malonyl-[acyl-carrier protein] + Octanoyl-ACP (n-C8:0ACP) => 3-Oxodecanoyl-[acyl-carrier protein] + acyl carrier protein + CO2  (cytosol)
   Genes: (HMPREF0986_01609 and HMPREF0986_01613) or HMPREF0986_03684
   MetaNetX MNXR81380

108. 3-oxoacyl-[acyl-carrier-protein] reductase (n-C10:0), EC 1.1.1.100
   3-Oxodecanoyl-[acyl-carrier protein] + H+ + NADPH <=> (R)-3-Hydroxydecanoyl-[acyl-carrier protein] + NADP+  (cytosol)
   Genes: HMPREF0986_02652 or HMPREF0986_01611
   MetaNetX MNXR68183

109. 3-hydroxyacyl-[acyl-carrier-protein] dehydratase (n-C10:0), EC 4.2.1.59
   (R)-3-Hydroxydecanoyl-[acyl-carrier protein] => H2O + trans-Dec-2-enoyl-[acyl-carrier protein]  (cytosol)
   MetaNetX MNXR68167

110. enoyl-[acyl-carrier-protein] reductase (NADH) (n-C10:0), EC 1.3.1.9
   H+ + NADH + trans-Dec-2-enoyl-[acyl-carrier protein] => Decanoyl-ACP (n-C10:0ACP) + NAD+  (cytosol)
   Genes: HMPREF0986_04020
   MetaNetX MNXR68768

111. 3-oxoacyl-[acyl-carrier-protein] synthase (n-C12:0), EC 2.3.1.41
   Decanoyl-ACP (n-C10:0ACP) + H+ + Malonyl-[acyl-carrier protein] => 3-Oxododecanoyl-[acyl-carrier protein] + acyl carrier protein + CO2  (cytosol)
   Genes: (HMPREF0986_01609 and HMPREF0986_01613) or HMPREF0986_03684
   MetaNetX MNXR81381

112. 3-oxoacyl-[acyl-carrier-protein] reductase (n-C12:0), EC 1.1.1.100
   3-Oxododecanoyl-[acyl-carrier protein] + H+ + NADPH <=> (R)-3-Hydroxydodecanoyl-[acyl-carrier protein] + NADP+  (cytosol)
   Genes: HMPREF0986_01611 or HMPREF0986_02652
   MetaNetX MNXR68184

113. 3-hydroxyacyl-[acyl-carrier-protein] dehydratase (n-C12:0), EC 4.2.1.59
   (R)-3-Hydroxydodecanoyl-[acyl-carrier protein] => H2O + trans-Dodec-2-enoyl-[acyl-carrier protein]  (cytosol)
   MetaNetX MNXR68168

114. enoyl-[acyl-carrier-protein] reductase (NADH) (n-C12:0), EC 1.3.1.9
   H+ + NADH + trans-Dodec-2-enoyl-[acyl-carrier protein] => Dodecanoyl-ACP (n-C12:0ACP) + NAD+  (cytosol)
   Genes: HMPREF0986_04020
   MetaNetX MNXR68770

115. 3-oxoacyl-[acyl-carrier-protein] synthase (n-C14:0), EC 2.3.1.41
   Dodecanoyl-ACP (n-C12:0ACP) + H+ + Malonyl-[acyl-carrier protein] => 3-Oxotetradecanoyl-[acyl-carrier protein] + acyl carrier protein + CO2  (cytosol)
   Genes: (HMPREF0986_01613 and HMPREF0986_01609) or HMPREF0986_03684
   MetaNetX MNXR81382

116. 3-oxoacyl-[acyl-carrier-protein] reductase (n-C14:0), EC 1.1.1.100
   3-Oxotetradecanoyl-[acyl-carrier protein] + H+ + NADPH <=> (R)-3-Hydroxytetradecanoyl-[acyl-carrier protein] + NADP+  (cytosol)
   Genes: HMPREF0986_01611 or HMPREF0986_02652
   MetaNetX MNXR68185

117. 3-hydroxyacyl-[acyl-carrier-protein] dehydratase (n-C14:0), EC 4.2.1.59
   (R)-3-Hydroxytetradecanoyl-[acyl-carrier protein] => H2O + trans-Tetradec-2-enoyl-[acyl-carrier protein]  (cytosol)
   MetaNetX MNXR68170

118. enoyl-[acyl-carrier-protein] reductase (NADH) (n-C14:0), EC 1.3.1.9
   H+ + NADH + trans-Tetradec-2-enoyl-[acyl-carrier protein] => Myristoyl-ACP (n-C14:0ACP) + NAD+  (cytosol)
   Genes: HMPREF0986_04020
   MetaNetX MNXR68773

119. 3-oxoacyl-[acyl-carrier-protein] synthase (n-C16:0), EC 2.3.1.41
   H+ + Malonyl-[acyl-carrier protein] + Myristoyl-ACP (n-C14:0ACP) => 3-Oxohexadecanoyl-[acyl-carrier protein] + acyl carrier protein + CO2  (cytosol)
   Genes: (HMPREF0986_01609 and HMPREF0986_01613) or HMPREF0986_03684
   MetaNetX MNXR81383

120. 3-oxoacyl-[acyl-carrier-protein] reductase (n-C16:0), EC 1.1.1.100
   3-Oxohexadecanoyl-[acyl-carrier protein] + H+ + NADPH <=> R-3-hydroxypalmitoyl-[acyl-carrier protein] + NADP+  (cytosol)
   Genes: HMPREF0986_02652 or HMPREF0986_01611
   MetaNetX MNXR68186

121. 3-hydroxyacyl-[acyl-carrier-protein] dehydratase (n-C16:0), EC 4.2.1.59
   R-3-hydroxypalmitoyl-[acyl-carrier protein] => H2O + trans-Hexadec-2-enoyl-[acyl-carrier protein]  (cytosol)
   MetaNetX MNXR68172

122. enoyl-[acyl-carrier-protein] reductase (NADH) (n-C16:0), EC 1.3.1.9
   H+ + NADH + trans-Hexadec-2-enoyl-[acyl-carrier protein] => NAD+ + Palmitoyl-ACP (n-C16:0ACP)  (cytosol)
   Genes: HMPREF0986_04020
   MetaNetX MNXR74372

123. 3-oxoacyl-[acyl-carrier-protein] synthase (n-C18:0), EC 2.3.1.41
   H+ + Malonyl-[acyl-carrier protein] + Palmitoyl-ACP (n-C16:0ACP) => 3-Oxooctadecanoyl-[acyl-carrier protein] + acyl carrier protein + CO2  (cytosol)
   Genes: HMPREF0986_01609 and HMPREF0986_01613
   MetaNetX MNXR79893

124. 3-oxoacyl-[acyl-carrier-protein] reductase (n-C18:0), EC 1.1.1.100
   3-Oxooctadecanoyl-[acyl-carrier protein] + H+ + NADPH <=> (R)-3-Hydroxyoctadecanoyl-[acyl-carrier protein] + NADP+  (cytosol)
   Genes: HMPREF0986_01611 or HMPREF0986_02652
   MetaNetX MNXR27735

125. 3-hydroxyacyl-[acyl-carrier-protein] dehydratase (n-C18:0), EC 4.2.1.59
   (R)-3-Hydroxyoctadecanoyl-[acyl-carrier protein] => H2O + trans-octadec-2-enoyl-[acyl-carrier protein]  (cytosol)
   MetaNetX MNXR27736

126. enoyl-[acyl-carrier-protein] reductase (NADH) (n-C18:0), EC 1.3.1.9
   H+ + NADH + trans-octadec-2-enoyl-[acyl-carrier protein] => NAD+ + Octadecanoyl-ACP (n-C18:0ACP)  (cytosol)
   Genes: HMPREF0986_04020
   MetaNetX MNXR27738